A KEGG organism pathway
Organism: Stenotrophomonas sp. LM091 (Prokaryotes > Bacteria > other Gammaproteobacteria > Stenotrophomonas)
The steps and any description are KEGG's general ones. This genome's genes are matched to them by orthology.

Reaction sequence 1
1. beta-D-Glucose 6-phosphate => D-Glucono-1,5-lactone 6-phosphate. beta-D-Glucose 6-phosphate + NADP+ <=> D-Glucono-1,5-lactone 6-phosphate + NADPH + H+ (R02736, EC 1.1.1.363, 1.1.1.49). Catalysed by glucose-6-phosphate 1-dehydrogenase: BIZ42_16950. Alternatively: beta-D-Glucose 6-phosphate + NAD+ <=> D-Glucono-1,5-lactone 6-phosphate + NADH + H+ (R10907, EC 1.1.1.363). Catalysed by glucose-6-phosphate 1-dehydrogenase: BIZ42_16950.
2. D-Glucono-1,5-lactone 6-phosphate => 6-Phospho-D-gluconate. D-Glucono-1,5-lactone 6-phosphate + H2O <=> 6-Phospho-D-gluconate (R02035, EC 3.1.1.31). Catalysed by 6-phosphogluconolactonase: BIZ42_16940.
3. 6-Phospho-D-gluconate => D-Ribulose 5-phosphate. 6-Phospho-D-gluconate + NADP+ <=> D-Ribulose 5-phosphate + CO2 + NADPH + H+ (R01528, EC 1.1.1.44). Catalysed by 6-phosphogluconate dehydrogenase: BIZ42_06775. Alternatively: 6-Phospho-D-gluconate + NAD+ <=> D-Ribulose 5-phosphate + CO2 + NADH + H+ (R10221, EC 1.1.1.343). Catalysed by 6-phosphogluconate dehydrogenase: BIZ42_06775.

Reaction sequence 2 (genes listed for only part of it)
1. D-Fructose 6-phosphate + D-Glyceraldehyde 3-phosphate <=> D-Erythrose 4-phosphate + D-Xylulose 5-phosphate (R01067, EC 2.2.1.1). Catalysed by transketolase: BIZ42_05690.
2. D-Erythrose 4-phosphate + D-Fructose 6-phosphate <=> Sedoheptulose 7-phosphate + D-Glyceraldehyde 3-phosphate. Sedoheptulose 7-phosphate + D-Glyceraldehyde 3-phosphate <=> D-Erythrose 4-phosphate + D-Fructose 6-phosphate (R08575, EC 2.2.1.2). Catalysed by transaldolase: BIZ42_12725.
3. Sedoheptulose 7-phosphate + D-Glyceraldehyde 3-phosphate <=> D-Ribose 5-phosphate + D-Xylulose 5-phosphate (R01641, EC 2.2.1.1). Catalysed by transketolase: BIZ42_05690.
4. D-Xylulose 5-phosphate <=> D-Ribulose 5-phosphate. D-Ribulose 5-phosphate <=> D-Xylulose 5-phosphate (R01529, EC 5.1.3.1). Catalysed by ribulose-phosphate 3-epimerase: BIZ42_08130.
5. D-Ribulose 5-phosphate <=> D-Ribose 5-phosphate. Reaction R01056. No gene is listed for this step.

Reaction sequence 3
1. beta-D-Glucose 6-phosphate => D-Glucono-1,5-lactone 6-phosphate. Reaction R02736 (BIZ42_16950), as in step 1 of reaction sequence 1.
2. D-Glucono-1,5-lactone 6-phosphate => 6-Phospho-D-gluconate. Reaction R02035 (BIZ42_16940), as in step 2 of reaction sequence 1.
3. 6-Phospho-D-gluconate => 2-Dehydro-3-deoxy-6-phospho-D-gluconate. 6-Phospho-D-gluconate <=> 2-Dehydro-3-deoxy-6-phospho-D-gluconate + H2O (R02036, EC 4.2.1.12). Catalysed by phosphogluconate dehydratase: BIZ42_16935.
4. 2-Dehydro-3-deoxy-6-phospho-D-gluconate <=> D-Glyceraldehyde 3-phosphate + Pyruvate (R05605, EC 4.1.2.14). Catalysed by 2-dehydro-3-deoxyphosphogluconate aldolase / (4S)-4-hydroxy-2-oxoglutarate aldolase: BIZ42_09685, BIZ42_16930.

Reaction sequence 4 (genes listed for only part of it)
1. beta-D-Glucose 6-phosphate => D-Glucono-1,5-lactone 6-phosphate. Reaction R02736 (BIZ42_16950), as in step 1 of reaction sequence 1. Alternatively: Reaction R10907 (BIZ42_16950), as in step 1 of reaction sequence 1.
2. D-Glucono-1,5-lactone 6-phosphate => 6-Phospho-D-gluconate. Reaction R02035 (BIZ42_16940), as in step 2 of reaction sequence 1.
3. 6-Phospho-D-gluconate => D-Ribulose 5-phosphate. Reaction R01528 (BIZ42_06775), as in step 3 of reaction sequence 1. Alternatively: Reaction R10221 (BIZ42_06775), as in step 3 of reaction sequence 1.
4. D-Ribulose 5-phosphate <=> D-Xylulose 5-phosphate. Reaction R01529 (BIZ42_08130), as in step 4 of reaction sequence 2.
5. From the product of step 3: D-Ribulose 5-phosphate <=> D-Ribose 5-phosphate. Reaction R01056. No gene is listed for this step.
6. D-Ribose 5-phosphate + D-Xylulose 5-phosphate <=> Sedoheptulose 7-phosphate + D-Glyceraldehyde 3-phosphate. Reaction R01641 (BIZ42_05690), as in step 3 of reaction sequence 2.
7. Sedoheptulose 7-phosphate + D-Glyceraldehyde 3-phosphate <=> D-Erythrose 4-phosphate + D-Fructose 6-phosphate. Reaction R08575 (BIZ42_12725), as in step 2 of reaction sequence 2.
8. D-Erythrose 4-phosphate + D-Xylulose 5-phosphate <=> D-Fructose 6-phosphate + D-Glyceraldehyde 3-phosphate. Reaction R01067 (BIZ42_05690), as in step 1 of reaction sequence 2.
9. D-Fructose 6-phosphate <=> alpha-D-Glucose 6-phosphate. alpha-D-Glucose 6-phosphate <=> D-Fructose 6-phosphate (R13199, EC 5.3.1.9). Catalysed by glucose-6-phosphate isomerase: BIZ42_16890.
10. alpha-D-Glucose 6-phosphate <=> beta-D-Glucose 6-phosphate (R02739, EC 5.3.1.9). Catalysed by glucose-6-phosphate isomerase: BIZ42_16890.

Further reactions
- D-Fructose 6-phosphate => D-Fructose 1,6-bisphosphate. ATP + D-Fructose 6-phosphate <=> ADP + D-Fructose 1,6-bisphosphate (R00756, EC 2.7.1.11). Catalysed by ATP-dependent phosphofructokinase / diphosphate-dependent phosphofructokinase: BIZ42_05985.
- D-Fructose 1,6-bisphosphate <=> D-Glyceraldehyde 3-phosphate. D-Fructose 1,6-bisphosphate <=> Glycerone phosphate + D-Glyceraldehyde 3-phosphate (R01068, EC 4.1.2.13). Catalysed by fructose-bisphosphate aldolase, class I: BIZ42_05610.
- D-Ribose 5-phosphate <=> 5-Phospho-alpha-D-ribose 1-diphosphate. ATP + D-Ribose 5-phosphate <=> AMP + 5-Phospho-alpha-D-ribose 1-diphosphate (R01049, EC 2.7.6.1). Catalysed by ribose-phosphate pyrophosphokinase: BIZ42_12910.
- 2-Dehydro-3-deoxy-D-gluconate => 2-Dehydro-3-deoxy-6-phospho-D-gluconate. ATP + 2-Dehydro-3-deoxy-D-gluconate <=> ADP + 2-Dehydro-3-deoxy-6-phospho-D-gluconate (R01541, EC 2.7.1.45). Catalysed by 2-dehydro-3-deoxygluconokinase: BIZ42_09690, BIZ42_10895.
- D-Fructose 6-phosphate <=> D-Fructose 1,6-bisphosphate. Diphosphate + D-Fructose 6-phosphate <=> Orthophosphate + D-Fructose 1,6-bisphosphate (R00764, EC 2.7.1.90). Catalysed by ATP-dependent phosphofructokinase / diphosphate-dependent phosphofructokinase: BIZ42_05985.
- D-Fructose 1,6-bisphosphate => D-Fructose 6-phosphate. D-Fructose 1,6-bisphosphate + H2O <=> D-Fructose 6-phosphate + Orthophosphate (R00762, EC 3.1.3.11). Catalysed by fructose-1,6-bisphosphatase I: BIZ42_09625.
- alpha-D-Glucose 6-phosphate <=> beta-D-Fructose 6-phosphate (R02740, EC 5.3.1.9). Catalysed by glucose-6-phosphate isomerase: BIZ42_16890.
- D-Gluconic acid <=> 2-Keto-D-gluconic acid. D-Gluconic acid + NADP+ <=> 2-Keto-D-gluconic acid + NADPH + H+ (R01739, EC 1.1.1.215). Catalysed by glyoxylate/hydroxypyruvate/2-ketogluconate reductase: BIZ42_03890.
- D-Ribose <=> D-Ribose 5-phosphate. ATP + D-Ribose <=> ADP + D-Ribose 5-phosphate (R01051, EC 2.7.1.15). Catalysed by ribokinase: BIZ42_12540.
- alpha-D-Ribose 1-phosphate <=> D-Ribose 5-phosphate (R01057, EC 5.4.2.2). Catalysed by phosphomannomutase / phosphoglucomutase: BIZ42_10995, BIZ42_11960.
- Deoxyribose <=> 2-Deoxy-D-ribose 5-phosphate. 2-Deoxy-D-ribose 5-phosphate + ADP <=> Deoxyribose + ATP (R02750, EC 2.7.1.15). Catalysed by ribokinase: BIZ42_12540.
- D-Glucose => D-Glucono-1,5-lactone. D-Glucose + Ubiquinone <=> D-Glucono-1,5-lactone + Ubiquinol (R06620, EC 1.1.5.2). Catalysed by quinoprotein glucose dehydrogenase: BIZ42_02495.

Other genes on the map
- BIZ42_05895: ribose 5-phosphate isomerase

This pathway is Pentose phosphate pathway - Stenotrophomonas sp. LM091.
KEGG pathway slm00030
Class: Metabolism > Carbohydrate metabolism

Modules complete in this genome
- PRPP biosynthesis, ribose-5P => PRPP (M00005)
- Pentose phosphate pathway, oxidative phase, glucose-6P => ribulose-5P (M00006)
- Pentose phosphate pathway, non-oxidative phase, fructose-6P => ribose-5P (M00007)
- Entner-Doudoroff pathway, glucose-6P => glyceraldehyde-3P + pyruvate (M00008)
